De Novo Triacylglycerol Biosynthesis TG(8:0/18:0/13:0) (SMP0104827, PW105868)

Organism: Rattus norvegicus
Category: Metabolic

Description:
A triglyceride (TG, triacylglycerol, TAG, or triacylglyceride) is an ester derived from glycerol and three fatty acids. Triglycerides are the main constituents of body fat in humans and other animals, as well as vegetable fat. They are also present in the blood to enable the bidirectional transference of adipose fat and blood glucose from the liver, and are a major component of human skin oils (Wikipedia). De novo biosynthesis of triglycerides is also known as the phosphatidic acid pathway, and it is mainly associated with the liver and adipose tissue. All membrane-localized enzymes are coloured dark green in the image. First, dihydroxyacetone phosphate (or glycerone phosphate) from glycolysis is used by the cytosolic enzyme glycerol-3-phosphate dehydrogenase [NAD(+)] to synthesize sn-glycerol 3-phosphate. Second, the mitochondrial outer membrane enzyme glycerol-3-phosphate acyltransferase esterifies an acyl-group to the sn-1 position of sn-glycerol 3-phosphate to form 1-acyl-sn-glycerol 3-phosphate (lysophosphatidic acid or LPA). The next three steps are localized to the endoplasmic reticulum membrane. The enzyme 1-acyl-sn-glycerol-3-phosphate acyltransferase converts LPA into phosphatidic acid (1,2-diacyl-sn-glycerol 3-phosphate) by esterifying an acyl-group to the sn-2 position of the glycerol backbone. Next, magnesium-dependent phosphatidate phosphatase catalyzes the conversion of phosphatidic acid into diacylglycerol. Last, the enzyme diacylglycerol O-acyltransferase synthesizes triacylglycerol from diacylglycerol and a fatty acyl-CoA.

Steps:
1. NADH + Dihydroxyacetone phosphate + Hydrogen Ion => NAD + Glycerol 3-phosphate; enzyme: Glycerol-3-phosphate dehydrogenase [NAD(+)], cytoplasmic (Gpd1l)
2. Octanoyl-CoA + Glycerol 3-phosphate => Coenzyme A + LPA(8:0/0:0); enzyme: Glycerol-3-phosphate acyltransferase 2, mitochondrial (Gpat2)
3. Transport: LPA(8:0/0:0) [Mitochondrial Outer Membrane] => LPA(8:0/0:0) [Endoplasmic Reticulum Membrane]
4. LPA(8:0/0:0) + Stearoyl-CoA => Coenzyme A + PA(8:0/18:0); enzyme: 1-acylglycerol-3-phosphate O-acyltransferase 1
5. Water + PA(8:0/18:0) => DG(8:0/18:0/0:0) + Phosphate; enzyme: Lipin 2
6. DG(8:0/18:0/0:0) + Tridecanoyl-CoA => Coenzyme A + TG(8:0/18:0/13:0); enzyme: Diacylglycerol O-acyltransferase (Dgat1)

Linked pathways:
Glycolysis via Dihydroxyacetone phosphate

Proteins:
Glycerol-3-phosphate dehydrogenase [NAD(+)] (Gpd1l, D3ZAP9); Glycerol-3-phosphate acyltransferase 2, mitochondrial (Gpat2, D3ZI76); 1-acylglycerol-3-phosphate O-acyltransferase 1; Lipin 2; Diacylglycerol O-acyltransferase 1 (Dgat1, Q9ERM3)

Metabolites:
Coenzyme A; DG(8:0/18:0/0:0); Dihydroxyacetone phosphate; Glycerol 3-phosphate; Hydrogen Ion; LPA(8:0/0:0); NAD; NADH; Octanoyl-CoA; PA(8:0/18:0); Phosphate; Stearoyl-CoA; TG(8:0/18:0/13:0); Tridecanoyl-CoA; Water